Reactions with no subsystem in Saccharomyces cerevisiae S288C (part 9 of 11)
Subsystem of ecYeastGEM_batch (CellFactory-ecYeastGEM) (daiki-ida/FastKnock), a genome-scale metabolic model of Saccharomyces cerevisiae S288C. It holds 2912 reactions and 975 genes.

1939. draw_prot_P25372
   14.432 prot_pool -> prot_P25372  (cytoplasm)
   Genes: TRX3

1940. draw_prot_P25373
   12.38 prot_pool -> prot_P25373  (cytoplasm)
   Genes: GRX1

1941. draw_prot_P25374
   54.4666 prot_pool -> prot_P25374  (cytoplasm)
   Genes: NFS1

1942. draw_prot_P25377
   39.3481 prot_pool -> prot_P25377  (cytoplasm)
   Genes: ADH7

1943. draw_prot_P25379
   39.3009 prot_pool -> prot_P25379  (cytoplasm)
   Genes: CHA1

1944. draw_prot_P25515
   16.3505 prot_pool -> prot_P25515  (cytoplasm)
   Genes: VMA3

1945. draw_prot_P25576
   29.6731 prot_pool -> prot_P25576  (cytoplasm)
   Genes: POF1

1946. nicotinamide-nucleotide adenylyltransferase (No1)
   pmet_r_0783 + 0.00011526 prot_P25576 -> diphosphate + NAD  (cytoplasm)
   Genes: POF1

1947. draw_prot_P25578
   59.3696 prot_pool -> prot_P25578  (cytoplasm)
   Genes: PGS1

1948. draw_prot_P25580
   47.9228 prot_pool -> prot_P25580  (cytoplasm)
   Genes: PBN1

1949. draw_prot_P25605
   33.9865 prot_pool -> prot_P25605  (cytoplasm)
   Genes: ILV6

1950. draw_prot_P25612
   40.9108 prot_pool -> prot_P25612  (cytoplasm)
   Genes: AAD3

1951. Putative aryl-alcohol dehydrogenase AAD3 (EC 1.1.1.-) (No1)
   pmet_r_4175 + 2.3304e-08 prot_P25612 -> H+ + NADH + 3-chlorobenzaldehyde  (cytoplasm)
   Genes: AAD3

1952. Putative aryl-alcohol dehydrogenase AAD3 (EC 1.1.1.-) (reversible) (arm)
   H+ + NADH + 3-chlorobenzaldehyde -> pmet_r_4175_REV  (cytoplasm)
   Genes: AAD3 or AAD4 or AAD10 or AAD14 or AAD15 or YPL088W

1953. Putative aryl-alcohol dehydrogenase AAD3 (EC 1.1.1.-) (reversible) (No1)
   1.5347e-05 prot_P25612 + pmet_r_4175_REV -> NAD + 3-chlorobenzyl alcohol  (cytoplasm)
   Genes: AAD3

1954. Putative aryl-alcohol dehydrogenase AAD3 (EC 1.1.1.-) (arm)
   NAD + 3-chlorobenzyl alcohol -> pmet_r_4175  (cytoplasm)
   Genes: AAD3 or AAD4 or AAD10 or AAD14 or AAD15 or YPL088W

1955. Putative aryl-alcohol dehydrogenase AAD3 (EC 1.1.1.-) (No2)
   pmet_r_4175 + 2.3304e-08 prot_Q07747 -> H+ + NADH + 3-chlorobenzaldehyde  (cytoplasm)
   Genes: AAD4

1956. Putative aryl-alcohol dehydrogenase AAD3 (EC 1.1.1.-) (No3)
   pmet_r_4175 + 2.3304e-08 prot_P47182 -> H+ + NADH + 3-chlorobenzaldehyde  (cytoplasm)
   Genes: AAD10

1957. Putative aryl-alcohol dehydrogenase AAD3 (EC 1.1.1.-) (No4)
   pmet_r_4175 + 2.3304e-08 prot_P42884 -> H+ + NADH + 3-chlorobenzaldehyde  (cytoplasm)
   Genes: AAD14

1958. Putative aryl-alcohol dehydrogenase AAD3 (EC 1.1.1.-) (No5)
   pmet_r_4175 + 2.3304e-08 prot_Q08361 -> H+ + NADH + 3-chlorobenzaldehyde  (cytoplasm)
   Genes: AAD15

1959. Putative aryl-alcohol dehydrogenase AAD3 (EC 1.1.1.-) (No6)
   pmet_r_4175 + 2.3304e-08 prot_Q02895 -> H+ + NADH + 3-chlorobenzaldehyde  (cytoplasm)
   Genes: YPL088W

1960. Putative aryl-alcohol dehydrogenase AAD3 (EC 1.1.1.-) (reversible) (No2)
   1.5347e-05 prot_Q07747 + pmet_r_4175_REV -> NAD + 3-chlorobenzyl alcohol  (cytoplasm)
   Genes: AAD4

1961. Putative aryl-alcohol dehydrogenase AAD3 (EC 1.1.1.-) (reversible) (No3)
   1.5347e-05 prot_P47182 + pmet_r_4175_REV -> NAD + 3-chlorobenzyl alcohol  (cytoplasm)
   Genes: AAD10

1962. Putative aryl-alcohol dehydrogenase AAD3 (EC 1.1.1.-) (reversible) (No4)
   1.5347e-05 prot_P42884 + pmet_r_4175_REV -> NAD + 3-chlorobenzyl alcohol  (cytoplasm)
   Genes: AAD14

1963. Putative aryl-alcohol dehydrogenase AAD3 (EC 1.1.1.-) (reversible) (No5)
   1.5347e-05 prot_Q08361 + pmet_r_4175_REV -> NAD + 3-chlorobenzyl alcohol  (cytoplasm)
   Genes: AAD15

1964. Putative aryl-alcohol dehydrogenase AAD3 (EC 1.1.1.-) (reversible) (No6)
   1.5347e-05 prot_Q02895 + pmet_r_4175_REV -> NAD + 3-chlorobenzyl alcohol  (cytoplasm)
   Genes: YPL088W

1965. Putative aryl-alcohol dehydrogenase AAD3 (EC 1.1.1.-) (No1)
   2.3304e-08 prot_P25612 + pmet_r_4176 -> H+ + NADH + 3-hydroxybenzaldehyde  (cytoplasm)
   Genes: AAD3

1966. Putative aryl-alcohol dehydrogenase AAD3 (EC 1.1.1.-) (reversible) (arm)
   H+ + NADH + 3-hydroxybenzaldehyde -> pmet_r_4176_REV  (cytoplasm)
   Genes: AAD3 or AAD4 or AAD10 or AAD14 or AAD15 or YPL088W

1967. Putative aryl-alcohol dehydrogenase AAD3 (EC 1.1.1.-) (reversible) (No1)
   1.5347e-05 prot_P25612 + pmet_r_4176_REV -> NAD + 3-hydroxybenzyl alcohol  (cytoplasm)
   Genes: AAD3

1968. Putative aryl-alcohol dehydrogenase AAD3 (EC 1.1.1.-) (arm)
   NAD + 3-hydroxybenzyl alcohol -> pmet_r_4176  (cytoplasm)
   Genes: AAD3 or AAD4 or AAD10 or AAD14 or AAD15 or YPL088W

1969. Putative aryl-alcohol dehydrogenase AAD3 (EC 1.1.1.-) (No2)
   2.3304e-08 prot_Q07747 + pmet_r_4176 -> H+ + NADH + 3-hydroxybenzaldehyde  (cytoplasm)
   Genes: AAD4

1970. Putative aryl-alcohol dehydrogenase AAD3 (EC 1.1.1.-) (No3)
   2.3304e-08 prot_P47182 + pmet_r_4176 -> H+ + NADH + 3-hydroxybenzaldehyde  (cytoplasm)
   Genes: AAD10

1971. Putative aryl-alcohol dehydrogenase AAD3 (EC 1.1.1.-) (No4)
   2.3304e-08 prot_P42884 + pmet_r_4176 -> H+ + NADH + 3-hydroxybenzaldehyde  (cytoplasm)
   Genes: AAD14

1972. Putative aryl-alcohol dehydrogenase AAD3 (EC 1.1.1.-) (No5)
   2.3304e-08 prot_Q08361 + pmet_r_4176 -> H+ + NADH + 3-hydroxybenzaldehyde  (cytoplasm)
   Genes: AAD15

1973. Putative aryl-alcohol dehydrogenase AAD3 (EC 1.1.1.-) (No6)
   2.3304e-08 prot_Q02895 + pmet_r_4176 -> H+ + NADH + 3-hydroxybenzaldehyde  (cytoplasm)
   Genes: YPL088W

1974. Putative aryl-alcohol dehydrogenase AAD3 (EC 1.1.1.-) (reversible) (No2)
   1.5347e-05 prot_Q07747 + pmet_r_4176_REV -> NAD + 3-hydroxybenzyl alcohol  (cytoplasm)
   Genes: AAD4

1975. Putative aryl-alcohol dehydrogenase AAD3 (EC 1.1.1.-) (reversible) (No3)
   1.5347e-05 prot_P47182 + pmet_r_4176_REV -> NAD + 3-hydroxybenzyl alcohol  (cytoplasm)
   Genes: AAD10

1976. Putative aryl-alcohol dehydrogenase AAD3 (EC 1.1.1.-) (reversible) (No4)
   1.5347e-05 prot_P42884 + pmet_r_4176_REV -> NAD + 3-hydroxybenzyl alcohol  (cytoplasm)
   Genes: AAD14

1977. Putative aryl-alcohol dehydrogenase AAD3 (EC 1.1.1.-) (reversible) (No5)
   1.5347e-05 prot_Q08361 + pmet_r_4176_REV -> NAD + 3-hydroxybenzyl alcohol  (cytoplasm)
   Genes: AAD15

1978. Putative aryl-alcohol dehydrogenase AAD3 (EC 1.1.1.-) (reversible) (No6)
   1.5347e-05 prot_Q02895 + pmet_r_4176_REV -> NAD + 3-hydroxybenzyl alcohol  (cytoplasm)
   Genes: YPL088W

1979. Putative aryl-alcohol dehydrogenase AAD3 (EC 1.1.1.-) (No1)
   2.3304e-08 prot_P25612 + pmet_r_4177 -> H+ + NADH + 3-methylbenzaldehyde  (cytoplasm)
   Genes: AAD3

1980. Putative aryl-alcohol dehydrogenase AAD3 (EC 1.1.1.-) (reversible) (arm)
   H+ + NADH + 3-methylbenzaldehyde -> pmet_r_4177_REV  (cytoplasm)
   Genes: AAD3 or AAD4 or AAD10 or AAD14 or AAD15 or YPL088W

1981. Putative aryl-alcohol dehydrogenase AAD3 (EC 1.1.1.-) (reversible) (No1)
   1.5347e-05 prot_P25612 + pmet_r_4177_REV -> NAD + 3-methylbenzyl alcohol  (cytoplasm)
   Genes: AAD3

1982. Putative aryl-alcohol dehydrogenase AAD3 (EC 1.1.1.-) (arm)
   NAD + 3-methylbenzyl alcohol -> pmet_r_4177  (cytoplasm)
   Genes: AAD3 or AAD4 or AAD10 or AAD14 or AAD15 or YPL088W

1983. Putative aryl-alcohol dehydrogenase AAD3 (EC 1.1.1.-) (No2)
   2.3304e-08 prot_Q07747 + pmet_r_4177 -> H+ + NADH + 3-methylbenzaldehyde  (cytoplasm)
   Genes: AAD4

1984. Putative aryl-alcohol dehydrogenase AAD3 (EC 1.1.1.-) (No3)
   2.3304e-08 prot_P47182 + pmet_r_4177 -> H+ + NADH + 3-methylbenzaldehyde  (cytoplasm)
   Genes: AAD10

1985. Putative aryl-alcohol dehydrogenase AAD3 (EC 1.1.1.-) (No4)
   2.3304e-08 prot_P42884 + pmet_r_4177 -> H+ + NADH + 3-methylbenzaldehyde  (cytoplasm)
   Genes: AAD14

1986. Putative aryl-alcohol dehydrogenase AAD3 (EC 1.1.1.-) (No5)
   2.3304e-08 prot_Q08361 + pmet_r_4177 -> H+ + NADH + 3-methylbenzaldehyde  (cytoplasm)
   Genes: AAD15

1987. Putative aryl-alcohol dehydrogenase AAD3 (EC 1.1.1.-) (No6)
   2.3304e-08 prot_Q02895 + pmet_r_4177 -> H+ + NADH + 3-methylbenzaldehyde  (cytoplasm)
   Genes: YPL088W

1988. Putative aryl-alcohol dehydrogenase AAD3 (EC 1.1.1.-) (reversible) (No2)
   1.5347e-05 prot_Q07747 + pmet_r_4177_REV -> NAD + 3-methylbenzyl alcohol  (cytoplasm)
   Genes: AAD4

1989. Putative aryl-alcohol dehydrogenase AAD3 (EC 1.1.1.-) (reversible) (No3)
   1.5347e-05 prot_P47182 + pmet_r_4177_REV -> NAD + 3-methylbenzyl alcohol  (cytoplasm)
   Genes: AAD10

1990. Putative aryl-alcohol dehydrogenase AAD3 (EC 1.1.1.-) (reversible) (No4)
   1.5347e-05 prot_P42884 + pmet_r_4177_REV -> NAD + 3-methylbenzyl alcohol  (cytoplasm)
   Genes: AAD14

1991. Putative aryl-alcohol dehydrogenase AAD3 (EC 1.1.1.-) (reversible) (No5)
   1.5347e-05 prot_Q08361 + pmet_r_4177_REV -> NAD + 3-methylbenzyl alcohol  (cytoplasm)
   Genes: AAD15

1992. Putative aryl-alcohol dehydrogenase AAD3 (EC 1.1.1.-) (reversible) (No6)
   1.5347e-05 prot_Q02895 + pmet_r_4177_REV -> NAD + 3-methylbenzyl alcohol  (cytoplasm)
   Genes: YPL088W

1993. Putative aryl-alcohol dehydrogenase AAD3 (EC 1.1.1.-) (No1)
   1.929e-06 prot_P25612 + pmet_r_4178 -> H+ + NADH + p-cumic aldehyde  (cytoplasm)
   Genes: AAD3

1994. Putative aryl-alcohol dehydrogenase AAD3 (EC 1.1.1.-) (reversible) (arm)
   H+ + NADH + p-cumic aldehyde -> pmet_r_4178_REV  (cytoplasm)
   Genes: AAD3 or AAD4 or AAD10 or AAD14 or AAD15 or YPL088W

1995. Putative aryl-alcohol dehydrogenase AAD3 (EC 1.1.1.-) (reversible) (No1)
   1.5347e-05 prot_P25612 + pmet_r_4178_REV -> NAD + 4-isopropylbenzyl alcohol  (cytoplasm)
   Genes: AAD3

1996. Putative aryl-alcohol dehydrogenase AAD3 (EC 1.1.1.-) (arm)
   NAD + 4-isopropylbenzyl alcohol -> pmet_r_4178  (cytoplasm)
   Genes: AAD3 or AAD4 or AAD10 or AAD14 or AAD15 or YPL088W

1997. Putative aryl-alcohol dehydrogenase AAD3 (EC 1.1.1.-) (No2)
   1.929e-06 prot_Q07747 + pmet_r_4178 -> H+ + NADH + p-cumic aldehyde  (cytoplasm)
   Genes: AAD4

1998. Putative aryl-alcohol dehydrogenase AAD3 (EC 1.1.1.-) (No3)
   1.929e-06 prot_P47182 + pmet_r_4178 -> H+ + NADH + p-cumic aldehyde  (cytoplasm)
   Genes: AAD10

1999. Putative aryl-alcohol dehydrogenase AAD3 (EC 1.1.1.-) (No4)
   1.929e-06 prot_P42884 + pmet_r_4178 -> H+ + NADH + p-cumic aldehyde  (cytoplasm)
   Genes: AAD14

2000. Putative aryl-alcohol dehydrogenase AAD3 (EC 1.1.1.-) (No5)
   1.929e-06 prot_Q08361 + pmet_r_4178 -> H+ + NADH + p-cumic aldehyde  (cytoplasm)
   Genes: AAD15

2001. Putative aryl-alcohol dehydrogenase AAD3 (EC 1.1.1.-) (No6)
   1.929e-06 prot_Q02895 + pmet_r_4178 -> H+ + NADH + p-cumic aldehyde  (cytoplasm)
   Genes: YPL088W

2002. Putative aryl-alcohol dehydrogenase AAD3 (EC 1.1.1.-) (reversible) (No2)
   1.5347e-05 prot_Q07747 + pmet_r_4178_REV -> NAD + 4-isopropylbenzyl alcohol  (cytoplasm)
   Genes: AAD4

2003. Putative aryl-alcohol dehydrogenase AAD3 (EC 1.1.1.-) (reversible) (No3)
   1.5347e-05 prot_P47182 + pmet_r_4178_REV -> NAD + 4-isopropylbenzyl alcohol  (cytoplasm)
   Genes: AAD10

2004. Putative aryl-alcohol dehydrogenase AAD3 (EC 1.1.1.-) (reversible) (No4)
   1.5347e-05 prot_P42884 + pmet_r_4178_REV -> NAD + 4-isopropylbenzyl alcohol  (cytoplasm)
   Genes: AAD14

2005. Putative aryl-alcohol dehydrogenase AAD3 (EC 1.1.1.-) (reversible) (No5)
   1.5347e-05 prot_Q08361 + pmet_r_4178_REV -> NAD + 4-isopropylbenzyl alcohol  (cytoplasm)
   Genes: AAD15

2006. Putative aryl-alcohol dehydrogenase AAD3 (EC 1.1.1.-) (reversible) (No6)
   1.5347e-05 prot_Q02895 + pmet_r_4178_REV -> NAD + 4-isopropylbenzyl alcohol  (cytoplasm)
   Genes: YPL088W

2007. Putative aryl-alcohol dehydrogenase AAD3 (EC 1.1.1.-) (No1)
   2.3304e-08 prot_P25612 + pmet_r_4179 -> H+ + NADH + 4-methylbenzaldehyde  (cytoplasm)
   Genes: AAD3

2008. Putative aryl-alcohol dehydrogenase AAD3 (EC 1.1.1.-) (reversible) (arm)
   H+ + NADH + 4-methylbenzaldehyde -> pmet_r_4179_REV  (cytoplasm)
   Genes: AAD3 or AAD4 or AAD10 or AAD14 or AAD15 or YPL088W

2009. Putative aryl-alcohol dehydrogenase AAD3 (EC 1.1.1.-) (reversible) (No1)
   1.5347e-05 prot_P25612 + pmet_r_4179_REV -> NAD + 4-methylbenzyl alcohol  (cytoplasm)
   Genes: AAD3

2010. Putative aryl-alcohol dehydrogenase AAD3 (EC 1.1.1.-) (arm)
   NAD + 4-methylbenzyl alcohol -> pmet_r_4179  (cytoplasm)
   Genes: AAD3 or AAD4 or AAD10 or AAD14 or AAD15 or YPL088W

2011. Putative aryl-alcohol dehydrogenase AAD3 (EC 1.1.1.-) (No2)
   2.3304e-08 prot_Q07747 + pmet_r_4179 -> H+ + NADH + 4-methylbenzaldehyde  (cytoplasm)
   Genes: AAD4

2012. Putative aryl-alcohol dehydrogenase AAD3 (EC 1.1.1.-) (No3)
   2.3304e-08 prot_P47182 + pmet_r_4179 -> H+ + NADH + 4-methylbenzaldehyde  (cytoplasm)
   Genes: AAD10

2013. Putative aryl-alcohol dehydrogenase AAD3 (EC 1.1.1.-) (No4)
   2.3304e-08 prot_P42884 + pmet_r_4179 -> H+ + NADH + 4-methylbenzaldehyde  (cytoplasm)
   Genes: AAD14

2014. Putative aryl-alcohol dehydrogenase AAD3 (EC 1.1.1.-) (No5)
   2.3304e-08 prot_Q08361 + pmet_r_4179 -> H+ + NADH + 4-methylbenzaldehyde  (cytoplasm)
   Genes: AAD15

2015. Putative aryl-alcohol dehydrogenase AAD3 (EC 1.1.1.-) (No6)
   2.3304e-08 prot_Q02895 + pmet_r_4179 -> H+ + NADH + 4-methylbenzaldehyde  (cytoplasm)
   Genes: YPL088W

2016. Putative aryl-alcohol dehydrogenase AAD3 (EC 1.1.1.-) (reversible) (No2)
   1.5347e-05 prot_Q07747 + pmet_r_4179_REV -> NAD + 4-methylbenzyl alcohol  (cytoplasm)
   Genes: AAD4

2017. Putative aryl-alcohol dehydrogenase AAD3 (EC 1.1.1.-) (reversible) (No3)
   1.5347e-05 prot_P47182 + pmet_r_4179_REV -> NAD + 4-methylbenzyl alcohol  (cytoplasm)
   Genes: AAD10

2018. Putative aryl-alcohol dehydrogenase AAD3 (EC 1.1.1.-) (reversible) (No4)
   1.5347e-05 prot_P42884 + pmet_r_4179_REV -> NAD + 4-methylbenzyl alcohol  (cytoplasm)
   Genes: AAD14

2019. Putative aryl-alcohol dehydrogenase AAD3 (EC 1.1.1.-) (reversible) (No5)
   1.5347e-05 prot_Q08361 + pmet_r_4179_REV -> NAD + 4-methylbenzyl alcohol  (cytoplasm)
   Genes: AAD15

2020. Putative aryl-alcohol dehydrogenase AAD3 (EC 1.1.1.-) (reversible) (No6)
   1.5347e-05 prot_Q02895 + pmet_r_4179_REV -> NAD + 4-methylbenzyl alcohol  (cytoplasm)
   Genes: YPL088W

2021. Benzyl alcohol:NAD+ oxidoreductase (No1)
   3.0967e-06 prot_P25612 + pmet_r_4180 -> H+ + NADH + benzaldehyde  (cytoplasm)
   Genes: AAD3

2022. Benzyl alcohol:NAD+ oxidoreductase (reversible) (arm)
   H+ + NADH + benzaldehyde -> pmet_r_4180_REV  (cytoplasm)
   Genes: AAD3 or AAD4 or AAD10 or AAD14 or AAD15 or YPL088W

2023. Benzyl alcohol:NAD+ oxidoreductase (reversible) (No1)
   5.1062e-06 prot_P25612 + pmet_r_4180_REV -> NAD + benzyl alcohol  (cytoplasm)
   Genes: AAD3

2024. Benzyl alcohol:NAD+ oxidoreductase (arm)
   NAD + benzyl alcohol -> pmet_r_4180  (cytoplasm)
   Genes: AAD3 or AAD4 or AAD10 or AAD14 or AAD15 or YPL088W

2025. Benzyl alcohol:NAD+ oxidoreductase (No2)
   3.0967e-06 prot_Q07747 + pmet_r_4180 -> H+ + NADH + benzaldehyde  (cytoplasm)
   Genes: AAD4

2026. Benzyl alcohol:NAD+ oxidoreductase (No3)
   3.0967e-06 prot_P47182 + pmet_r_4180 -> H+ + NADH + benzaldehyde  (cytoplasm)
   Genes: AAD10

2027. Benzyl alcohol:NAD+ oxidoreductase (No4)
   3.0967e-06 prot_P42884 + pmet_r_4180 -> H+ + NADH + benzaldehyde  (cytoplasm)
   Genes: AAD14

2028. Benzyl alcohol:NAD+ oxidoreductase (No5)
   3.0967e-06 prot_Q08361 + pmet_r_4180 -> H+ + NADH + benzaldehyde  (cytoplasm)
   Genes: AAD15

2029. Benzyl alcohol:NAD+ oxidoreductase (No6)
   3.0967e-06 prot_Q02895 + pmet_r_4180 -> H+ + NADH + benzaldehyde  (cytoplasm)
   Genes: YPL088W

2030. Benzyl alcohol:NAD+ oxidoreductase (reversible) (No2)
   5.1062e-06 prot_Q07747 + pmet_r_4180_REV -> NAD + benzyl alcohol  (cytoplasm)
   Genes: AAD4

2031. Benzyl alcohol:NAD+ oxidoreductase (reversible) (No3)
   5.1062e-06 prot_P47182 + pmet_r_4180_REV -> NAD + benzyl alcohol  (cytoplasm)
   Genes: AAD10

2032. Benzyl alcohol:NAD+ oxidoreductase (reversible) (No4)
   5.1062e-06 prot_P42884 + pmet_r_4180_REV -> NAD + benzyl alcohol  (cytoplasm)
   Genes: AAD14

2033. Benzyl alcohol:NAD+ oxidoreductase (reversible) (No5)
   5.1062e-06 prot_Q08361 + pmet_r_4180_REV -> NAD + benzyl alcohol  (cytoplasm)
   Genes: AAD15

2034. Benzyl alcohol:NAD+ oxidoreductase (reversible) (No6)
   5.1062e-06 prot_Q02895 + pmet_r_4180_REV -> NAD + benzyl alcohol  (cytoplasm)
   Genes: YPL088W

2035. draw_prot_P25628
   71.6121 prot_pool -> prot_P25628  (cytoplasm)
   Genes: ARE1

2036. draw_prot_P25641
   58.4344 prot_pool -> prot_P25641  (cytoplasm)
   Genes: ATG15

2037. draw_prot_P26263
   61.5796 prot_pool -> prot_P26263  (cytoplasm)
   Genes: PDC6

2038. draw_prot_P26364
   25.1937 prot_pool -> prot_P26364  (cytoplasm)
   Genes: ADK2

2039. draw_prot_P26637
   124.14 prot_pool -> prot_P26637  (cytoplasm)
   Genes: CDC60

2040. draw_prot_P26725
   50.8354 prot_pool -> prot_P26725  (cytoplasm)
   Genes: YUR1

2041. draw_prot_P27472
   80.078 prot_pool -> prot_P27472  (cytoplasm)
   Genes: GSY2

2042. draw_prot_P27515
   56.2957 prot_pool -> prot_P27515  (cytoplasm)
   Genes: URK1

2043. draw_prot_P27616
   34.603 prot_pool -> prot_P27616  (cytoplasm)
   Genes: ADE1

2044. draw_prot_P27680
   36.3305 prot_pool -> prot_P27680  (cytoplasm)
   Genes: COQ3

2045. draw_prot_P27697
   56.741 prot_pool -> prot_P27697  (cytoplasm)
   Genes: COQ8

2046. draw_prot_P27796
   44.7299 prot_pool -> prot_P27796  (cytoplasm)
   Genes: POT1

2047. draw_prot_P27809
   51.386 prot_pool -> prot_P27809  (cytoplasm)
   Genes: KRE2

2048. draw_prot_P27810
   46.0215 prot_pool -> prot_P27810  (cytoplasm)
   Genes: KTR1

2049. draw_prot_P28239
   35.5721 prot_pool -> prot_P28239  (cytoplasm)
   Genes: PPA2

2050. draw_prot_P28240
   62.4082 prot_pool -> prot_P28240  (cytoplasm)
   Genes: ICL1

2051. draw_prot_P28241
   39.739 prot_pool -> prot_P28241  (cytoplasm)
   Genes: IDH2

2052. draw_prot_P28272
   34.8004 prot_pool -> prot_P28272  (cytoplasm)
   Genes: URA1

2053. draw_prot_P28273
   140.426 prot_pool -> prot_P28273  (cytoplasm)
   Genes: OXP1

2054. draw_prot_P28274
   64.7095 prot_pool -> prot_P28274  (cytoplasm)
   Genes: URA7

2055. draw_prot_P28321
   35.5622 prot_pool -> prot_P28321  (cytoplasm)
   Genes: YJU3

2056. draw_prot_P28496
   48.9915 prot_pool -> prot_P28496  (cytoplasm)
   Genes: LAC1

2057. draw_prot_P28777
   40.8379 prot_pool -> prot_P28777  (cytoplasm)
   Genes: ARO2

2058. draw_prot_P28789
   36.6743 prot_pool -> prot_P28789  (cytoplasm)
   Genes: HEM3

2059. draw_prot_P28817
   56.2877 prot_pool -> prot_P28817  (cytoplasm)
   Genes: EHD3

2060. draw_prot_P28834
   39.3236 prot_pool -> prot_P28834  (cytoplasm)
   Genes: IDH1

2061. draw_prot_P29029
   59.0141 prot_pool -> prot_P29029  (cytoplasm)
   Genes: CTS1

2062. draw_prot_P29465
   131.6 prot_pool -> prot_P29465  (cytoplasm)
   Genes: CHS3

2063. draw_prot_P29509
   34.2377 prot_pool -> prot_P29509  (cytoplasm)
   Genes: TRR1

2064. draw_prot_P29703
   37.5074 prot_pool -> prot_P29703  (cytoplasm)
   Genes: RAM2

2065. draw_prot_P29704
   51.7193 prot_pool -> prot_P29704  (cytoplasm)
   Genes: ERG9

2066. draw_prot_P29952
   48.1883 prot_pool -> prot_P29952  (cytoplasm)
   Genes: PMI40

2067. draw_prot_P30402
   24.8103 prot_pool -> prot_P30402  (cytoplasm)
   Genes: URA10

2068. draw_prot_P30624
   77.8653 prot_pool -> prot_P30624  (cytoplasm)
   Genes: FAA1

2069. draw_prot_P30777
   72.565 prot_pool -> prot_P30777  (cytoplasm)
   Genes: GPI10

2070. draw_prot_P30902
   19.8094 prot_pool -> prot_P30902  (cytoplasm)
   Genes: ATP7

2071. draw_prot_P30952
   62.7905 prot_pool -> prot_P30952  (cytoplasm)
   Genes: MLS1

2072. draw_prot_P31115
   50.8882 prot_pool -> prot_P31115  (cytoplasm)
   Genes: DEG1

2073. draw_prot_P31116
   38.5016 prot_pool -> prot_P31116  (cytoplasm)
   Genes: HOM6

2074. draw_prot_P31373
   42.5416 prot_pool -> prot_P31373  (cytoplasm)
   Genes: CYS3

2075. draw_prot_P31382
   86.8689 prot_pool -> prot_P31382  (cytoplasm)
   Genes: PMT2

2076. draw_prot_P31412
   44.1879 prot_pool -> prot_P31412  (cytoplasm)
   Genes: VMA5

2077. draw_prot_P31688
   102.975 prot_pool -> prot_P31688  (cytoplasm)
   Genes: TPS2

2078. draw_prot_P31755
   55.1551 prot_pool -> prot_P31755  (cytoplasm)
   Genes: OCH1

2079. draw_prot_P32048
   66.1276 prot_pool -> prot_P32048  (cytoplasm)
   Genes: MSK1

2080. draw_prot_P32178
   29.7468 prot_pool -> prot_P32178  (cytoplasm)
   Genes: ARO7

2081. draw_prot_P32179
   39.1489 prot_pool -> prot_P32179  (cytoplasm)
   Genes: MET22

2082. draw_prot_P32190
   79.8236 prot_pool -> prot_P32190  (cytoplasm)
   Genes: GUT1

2083. draw_prot_P32191
   72.3882 prot_pool -> prot_P32191  (cytoplasm)
   Genes: GUT2

2084. draw_prot_P32263
   30.1314 prot_pool -> prot_P32263  (cytoplasm)
   Genes: PRO3

2085. L-hydroxyproline reductase (NADP) (No1)
   1-pyrroline-3-hydroxy-5-carboxylic acid + 2 H+ + NADPH + 4.0026e-07 prot_P32263 -> L-proline + NADP(+)  (cytoplasm)
   Genes: PRO3

2086. draw_prot_P32264
   47.1616 prot_pool -> prot_P32264  (cytoplasm)
   Genes: PRO1

2087. draw_prot_P32288
   41.7656 prot_pool -> prot_P32288  (cytoplasm)
   Genes: GLN1

2088. draw_prot_P32316
   58.7114 prot_pool -> prot_P32316  (cytoplasm)
   Genes: ACH1

2089. draw_prot_P32318
   34.9906 prot_pool -> prot_P32318  (cytoplasm)
   Genes: THI4

2090. draw_prot_P32327
   130.166 prot_pool -> prot_P32327  (cytoplasm)
   Genes: PYC2

2091. draw_prot_P32340
   57.2491 prot_pool -> prot_P32340  (cytoplasm)
   Genes: NDI1

2092. draw_prot_P32347
   41.3487 prot_pool -> prot_P32347  (cytoplasm)
   Genes: HEM12

2093. draw_prot_P32352
   24.8953 prot_pool -> prot_P32352  (cytoplasm)
   Genes: ERG2

2094. draw_prot_P32353
   42.7298 prot_pool -> prot_P32353  (cytoplasm)
   Genes: ERG3

2095. draw_prot_P32356
   85.8782 prot_pool -> prot_P32356  (cytoplasm)
   Genes: NTH1

2096. draw_prot_P32363
   51.2417 prot_pool -> prot_P32363  (cytoplasm)
   Genes: SPT14

2097. Phosphatidylinositol N-acetylglucosaminyltransferase subunit GPI19 (GPI-GlcNAc transferase complex subunit GPI19) (GPI-GnT subunit GPI19) (EC 2.4.1.198) (No1)
   UDP-N-acetyl-alpha-D-glucosamine [endoplasmic reticulum] + 1-phosphatidyl-1D-myo-inositol [endoplasmic reticulum] + 0.00084175 prot_P32363 [cytoplasm] + 0.00084175 prot_P46961 [cytoplasm] + 0.00084175 prot_P53306 [cytoplasm] + 0.00084175 prot_P53961 [cytoplasm] + 0.00084175 prot_P62651 [cytoplasm] + 0.00084175 prot_Q04082 [cytoplasm] -> H+ [endoplasmic reticulum] + UDP [endoplasmic reticulum] + G00143 [endoplasmic reticulum]
   Genes: GPI19 and GPI1 and GPI15 and GPI2 and SPT14 and ERI1

2098. Phosphatidylinositol N-acetylglucosaminyltransferase subunit GPI19 (GPI-GlcNAc transferase complex subunit GPI19) (GPI-GnT subunit GPI19) (EC 2.4.1.198) (reversible) (No1)
   H+ [endoplasmic reticulum] + UDP [endoplasmic reticulum] + G00143 [endoplasmic reticulum] + 0.00018519 prot_P32363 [cytoplasm] + 0.00018519 prot_P46961 [cytoplasm] + 0.00018519 prot_P53306 [cytoplasm] + 0.00018519 prot_P53961 [cytoplasm] + 0.00018519 prot_P62651 [cytoplasm] + 0.00018519 prot_Q04082 [cytoplasm] -> UDP-N-acetyl-alpha-D-glucosamine [endoplasmic reticulum] + 1-phosphatidyl-1D-myo-inositol [endoplasmic reticulum]
   Genes: GPI19 and GPI1 and GPI15 and GPI2 and SPT14 and ERI1

2099. draw_prot_P32366
   39.7902 prot_pool -> prot_P32366  (cytoplasm)
   Genes: VMA6

2100. draw_prot_P32368
   71.1237 prot_pool -> prot_P32368  (cytoplasm)
   Genes: SAC1

2101. draw_prot_P32375
   50.1258 prot_pool -> prot_P32375  (cytoplasm)
   Genes: DAL1

2102. draw_prot_P32377
   44.1154 prot_pool -> prot_P32377  (cytoplasm)
   Genes: MVD1

2103. draw_prot_P32378
   41.0012 prot_pool -> prot_P32378  (cytoplasm)
   Genes: COQ2

2104. draw_prot_P32383
   100.547 prot_pool -> prot_P32383  (cytoplasm)
   Genes: PLC1

2105. PI 4,5-P2 phospholipase C (1-16:0, 2-16:1), cytoplasm (No1)
   H2O + 1-phosphatidyl-1D-myo-inositol 4,5-bisphosphate (1-16:0, 2-16:1) + 3.2023e-07 prot_P32383 -> H+ + diglyceride (1-16:0, 2-16:1) + 1D-myo-inositol 1,4,5-trisphosphate  (cytoplasm)
   Genes: PLC1

2106. PI 4,5-P2 phospholipase C (1-16:1, 2-16:1), cytoplasm (No1)
   H2O + 1-phosphatidyl-1D-myo-inositol 4,5-bisphosphate (1-16:1, 2-16:1) + 3.2023e-07 prot_P32383 -> H+ + 1D-myo-inositol 1,4,5-trisphosphate + diglyceride (1-16:1, 2-16:1)  (cytoplasm)
   Genes: PLC1

2107. PI 4,5-P2 phospholipase C (1-18:0, 2-16:1), cytoplasm (No1)
   H2O + 1-phosphatidyl-1D-myo-inositol 4,5-bisphosphate (1-18:0, 2-16:1) + 3.2023e-07 prot_P32383 -> H+ + 1D-myo-inositol 1,4,5-trisphosphate + diglyceride (1-18:0, 2-16:1)  (cytoplasm)
   Genes: PLC1

2108. PI 4,5-P2 phospholipase C (1-18:1, 2-16:1), cytoplasm (No1)
   H2O + 1-phosphatidyl-1D-myo-inositol 4,5-bisphosphate (1-18:1, 2-16:1) + 3.2023e-07 prot_P32383 -> H+ + 1D-myo-inositol 1,4,5-trisphosphate + diglyceride (1-18:1, 2-16:1)  (cytoplasm)
   Genes: PLC1

2109. PI 4,5-P2 phospholipase C (1-16:0, 2-18:1), cytoplasm (No1)
   H2O + 1-phosphatidyl-1D-myo-inositol 4,5-bisphosphate (1-16:0, 2-18:1) + 3.2023e-07 prot_P32383 -> H+ + 1D-myo-inositol 1,4,5-trisphosphate + diglyceride (1-16:0, 2-18:1)  (cytoplasm)
   Genes: PLC1

2110. PI 4,5-P2 phospholipase C (1-16:1, 2-18:1), cytoplasm (No1)
   H2O + 1-phosphatidyl-1D-myo-inositol 4,5-bisphosphate (1-16:1, 2-18:1) + 3.2023e-07 prot_P32383 -> H+ + 1D-myo-inositol 1,4,5-trisphosphate + diglyceride (1-16:1, 2-18:1)  (cytoplasm)
   Genes: PLC1

2111. PI 4,5-P2 phospholipase C (1-18:0, 2-18:1), cytoplasm (No1)
   H2O + 1-phosphatidyl-1D-myo-inositol 4,5-bisphosphate (1-18:0, 2-18:1) + 3.2023e-07 prot_P32383 -> H+ + 1D-myo-inositol 1,4,5-trisphosphate + diglyceride (1-18:0, 2-18:1)  (cytoplasm)
   Genes: PLC1

2112. PI 4,5-P2 phospholipase C (1-18:1, 2-18:1), cytoplasm (No1)
   H2O + 1-phosphatidyl-1D-myo-inositol 4,5-bisphosphate (1-18:1, 2-18:1) + 3.2023e-07 prot_P32383 -> H+ + 1D-myo-inositol 1,4,5-trisphosphate + diglyceride (1-18:1, 2-18:1)  (cytoplasm)
   Genes: PLC1

2113. draw_prot_P32419
   37.1858 prot_pool -> prot_P32419  (cytoplasm)
   Genes: MDH3

2114. draw_prot_P32449
   39.7487 prot_pool -> prot_P32449  (cytoplasm)
   Genes: ARO4

2115. draw_prot_P32451
   41.8838 prot_pool -> prot_P32451  (cytoplasm)
   Genes: BIO2

2116. draw_prot_P32452
   38.2248 prot_pool -> prot_P32452  (cytoplasm)
   Genes: PHA2

2117. draw_prot_P32459
   21.7264 prot_pool -> prot_P32459  (cytoplasm)
   Genes: DAL3

2118. draw_prot_P32462
   50.6149 prot_pool -> prot_P32462  (cytoplasm)
   Genes: ERG24

2119. draw_prot_P32463
   13.9426 prot_pool -> prot_P32463  (cytoplasm)
   Genes: ACP1

2120. draw_prot_P32469
   33.847 prot_pool -> prot_P32469  (cytoplasm)
   Genes: DPH5

2121. draw_prot_P32473
   40.0532 prot_pool -> prot_P32473  (cytoplasm)
   Genes: PDB1

2122. draw_prot_P32476
   55.1254 prot_pool -> prot_P32476  (cytoplasm)
   Genes: ERG1

2123. draw_prot_P32477
   78.2528 prot_pool -> prot_P32477  (cytoplasm)
   Genes: GSH1

2124. draw_prot_P32528
   201.83 prot_pool -> prot_P32528  (cytoplasm)
   Genes: DUR12

2125. draw_prot_P32563
   95.5278 prot_pool -> prot_P32563  (cytoplasm)
   Genes: VPH1

2126. draw_prot_P32567
   95.03 prot_pool -> prot_P32567  (cytoplasm)
   Genes: PAH1

2127. draw_prot_P32573
   31.1085 prot_pool -> prot_P32573  (cytoplasm)
   Genes: SPS19

2128. draw_prot_P32579
   46.5381 prot_pool -> prot_P32579  (cytoplasm)
   Genes: SUA5

2129. draw_prot_P32582
   56.0212 prot_pool -> prot_P32582  (cytoplasm)
   Genes: CYS4

2130. draw_prot_P32584
   27.8873 prot_pool -> prot_P32584  (cytoplasm)
   Genes: STE14

2131. draw_prot_P32603
   51.8088 prot_pool -> prot_P32603  (cytoplasm)
   Genes: SPR1

2132. draw_prot_P32604
   52.5943 prot_pool -> prot_P32604  (cytoplasm)
   Genes: FBP26

2133. draw_prot_P32610
   29.1937 prot_pool -> prot_P32610  (cytoplasm)
   Genes: VMA8

2134. draw_prot_P32614
   50.8435 prot_pool -> prot_P32614  (cytoplasm)
   Genes: FRD1

2135. draw_prot_P32621
   56.821 prot_pool -> prot_P32621  (cytoplasm)
   Genes: GDA1

2136. draw_prot_P32622
   55.873 prot_pool -> prot_P32622  (cytoplasm)
   Genes: YEF1

2137. draw_prot_P32626
   25.1871 prot_pool -> prot_P32626  (cytoplasm)
   Genes: UTR4

2138. draw_prot_P32642
   27.4926 prot_pool -> prot_P32642  (cytoplasm)
   Genes: GRX4

2139. draw_prot_P32643
   34.7679 prot_pool -> prot_P32643  (cytoplasm)
   Genes: TMT1

2140. draw_prot_P32656
   26.2932 prot_pool -> prot_P32656  (cytoplasm)
   Genes: GCG1

2141. draw_prot_P32771
   41.0415 prot_pool -> prot_P32771  (cytoplasm)
   Genes: SFA1

2142. draw_prot_P32784
   85.6934 prot_pool -> prot_P32784  (cytoplasm)
   Genes: SCT1

2143. draw_prot_P32785
   44.6165 prot_pool -> prot_P32785  (cytoplasm)
   Genes: FMT1

2144. draw_prot_P32791
   78.8529 prot_pool -> prot_P32791  (cytoplasm)
   Genes: FRE1

2145. Fe(II):NADP+ oxidoreductase (No3)
   pmet_r_4275 + 0.00013889 prot_P32791 -> H+ + 2 iron(2+) + NADP(+)  (cytoplasm)
   Genes: FRE1

2146. draw_prot_P32796
   77.241 prot_pool -> prot_P32796  (cytoplasm)
   Genes: CAT2

2147. draw_prot_P32799
   15.021 prot_pool -> prot_P32799  (cytoplasm)
   Genes: COX13

2148. draw_prot_P32842
   17.0373 prot_pool -> prot_P32842  (cytoplasm)
   Genes: VMA11

2149. draw_prot_P32861
   55.9873 prot_pool -> prot_P32861  (cytoplasm)
   Genes: UGP1

2150. draw_prot_P32874
   259.161 prot_pool -> prot_P32874  (cytoplasm)
   Genes: HFA1

2151. draw_prot_P32875
   46.2467 prot_pool -> prot_P32875  (cytoplasm)
   Genes: LIP5

2152. draw_prot_P32891
   65.2919 prot_pool -> prot_P32891  (cytoplasm)
   Genes: DLD1

2153. draw_prot_P32895
   47.0471 prot_pool -> prot_P32895  (cytoplasm)
   Genes: PRS1

2154. draw_prot_P32903
   4.5005 prot_pool -> prot_P32903  (cytoplasm)
   Genes: PMP1

2155. draw_prot_P32906
   63.0566 prot_pool -> prot_P32906  (cytoplasm)
   Genes: MNS1

2156. draw_prot_P33300
   44.8076 prot_pool -> prot_P33300  (cytoplasm)
   Genes: SUR1

2157. draw_prot_P33312
   27.1159 prot_pool -> prot_P33312  (cytoplasm)
   Genes: RIB7

2158. 2,5-diamino-6-ribosylamino-4(3H)-pyrimidinone 5'-phosphate reductase (NADPH) (No1)
   2,5-diamino-4-hydroxy-6-(5-phosphoribosylamino)pyrimidine + H+ + NADPH + 0.41667 prot_P33312 -> 2,5-diamino-6-(5-phosphono)ribitylamino-4(3H)-pyrimidinone + NADP(+)  (cytoplasm)
   Genes: RIB7

2159. 2,5-diamino-6-ribitylamino-4(3H)-pyrimidinone 5'-phosphate deaminase (No1)
   2,5-diamino-6-(5-phosphono)ribitylamino-4(3H)-pyrimidinone + H+ + H2O + 0.0028058 prot_Q12362 -> 5-amino-6-(5-phosphoribitylamino)uracil + ammonium  (cytoplasm)
   Genes: RIB2

2160. pyrimidine phosphatase
   5-amino-6-(5-phosphoribitylamino)uracil + H2O -> 5-amino-6-(D-ribitylamino)uracil + phosphate  (cytoplasm)

2161. draw_prot_P33315
   75.0286 prot_pool -> prot_P33315  (cytoplasm)
   Genes: TKL2

2162. draw_prot_P33317
   15.3072 prot_pool -> prot_P33317  (cytoplasm)
   Genes: DUT1

2163. draw_prot_P33327
   124.331 prot_pool -> prot_P33327  (cytoplasm)
   Genes: GDH2

2164. draw_prot_P33330
   43.415 prot_pool -> prot_P33330  (cytoplasm)
   Genes: SER1

2165. draw_prot_P33333
   33.8865 prot_pool -> prot_P33333  (cytoplasm)
   Genes: SLC1

2166. draw_prot_P33401
   63.1111 prot_pool -> prot_P33401  (cytoplasm)
   Genes: PGM1

2167. draw_prot_P33412
   36.8624 prot_pool -> prot_P33412  (cytoplasm)
   Genes: ECT1

2168. draw_prot_P33421
   22.0678 prot_pool -> prot_P33421  (cytoplasm)
   Genes: SDH3

2169. draw_prot_P33550
   50.6507 prot_pool -> prot_P33550  (cytoplasm)
   Genes: KTR2

2170. draw_prot_P33734
   61.0673 prot_pool -> prot_P33734  (cytoplasm)
   Genes: HIS7

2171. draw_prot_P33751
   26.7331 prot_pool -> prot_P33751  (cytoplasm)
   Genes: PAD1

2172. draw_prot_P33775
   92.6744 prot_pool -> prot_P33775  (cytoplasm)
   Genes: PMT1

2173. draw_prot_P33893
   61.8682 prot_pool -> prot_P33893  (cytoplasm)
   Genes: PET112

2174. Glutamyl-tRNA(Gln) amidotransferase subunit B, mitochondrial (Glu-AdT subunit B) (EC 6.3.5.-) (Cytochrome c oxidase assembly factor PET112) (No1)
   ATP [mitochondrion] + H2O [mitochondrion] + L-glutamyl-tRNA(Gln) [mitochondrion] + L-glutamine [mitochondrion] + 4.3403e-05 prot_P33893 [cytoplasm] -> ADP [mitochondrion] + 2 H+ [mitochondrion] + L-glutamate [mitochondrion] + phosphate [mitochondrion] + Gln-tRNA(Gln) [mitochondrion]
   Genes: PET112

2175. draw_prot_P34163
   62.9785 prot_pool -> prot_P34163  (cytoplasm)
   Genes: TGL1

2176. draw_prot_P34227
   29.4955 prot_pool -> prot_P34227  (cytoplasm)
   Genes: PRX1

2177. draw_prot_P34756
   257.417 prot_pool -> prot_P34756  (cytoplasm)
   Genes: FAB1

2178. draw_prot_P35172
   89.6783 prot_pool -> prot_P35172  (cytoplasm)
   Genes: NTH2

2179. draw_prot_P35196
   32.6933 prot_pool -> prot_P35196  (cytoplasm)
   Genes: RER2

2180. draw_prot_P35202
   36.6156 prot_pool -> prot_P35202  (cytoplasm)
   Genes: THI80

2181. draw_prot_P35206
   45.4417 prot_pool -> prot_P35206  (cytoplasm)
   Genes: CSG2

2182. draw_prot_P35497
   38.1651 prot_pool -> prot_P35497  (cytoplasm)
   Genes: SOR1

2183. L-sorbitol dehydrogenase (L-sorbose-producing) (No1)
   L-glucitol + NAD + 1.7253e-06 prot_P35497 -> H+ + L-sorbose + NADH  (cytoplasm)
   Genes: SOR1

2184. D-Iditol:NAD+ 2-oxidoreductase (reversible) (No1)
   H+ + L-sorbose + NADH + 1.7253e-06 prot_Q07786 -> NAD + L-iditol  (cytoplasm)
   Genes: SOR2

2185. D-Iditol:NAD+ 2-oxidoreductase (No1)
   NAD + L-iditol + 1.7253e-06 prot_Q07786 -> H+ + L-sorbose + NADH  (cytoplasm)
   Genes: SOR2

2186. draw_prot_P35731
   31.1837 prot_pool -> prot_P35731  (cytoplasm)
   Genes: OAR1

2187. draw_prot_P35842
   52.7571 prot_pool -> prot_P35842  (cytoplasm)
   Genes: PHO11

2188. draw_prot_P36001
   48.143 prot_pool -> prot_P36001  (cytoplasm)
   Genes: RMA1

2189. draw_prot_P36007
   34.8987 prot_pool -> prot_P36007  (cytoplasm)
   Genes: SRY1

2190. draw_prot_P36010
   17.1665 prot_pool -> prot_P36010  (cytoplasm)
   Genes: YNK1

2191. nucleoside diphosphate kinase (No1)
   ATP + GDP + 1.0522e-06 prot_P36010 -> ADP + GTP  (cytoplasm)
   Genes: YNK1

2192. nucleoside-diphosphate kinase (ATP:UDP) (No1)
   ATP + UDP + 1.0522e-06 prot_P36010 -> ADP + UTP  (cytoplasm)
   Genes: YNK1

2193. draw_prot_P36013
   74.3753 prot_pool -> prot_P36013  (cytoplasm)
   Genes: MAE1

2194. draw_prot_P36014
   19.4842 prot_pool -> prot_P36014  (cytoplasm)
   Genes: GPX1

2195. draw_prot_P36024
   62.4776 prot_pool -> prot_P36024  (cytoplasm)
   Genes: SIS2

2196. draw_prot_P36033
   80.0712 prot_pool -> prot_P36033  (cytoplasm)
   Genes: FRE2

2197. Fe(II):NADP+ oxidoreductase (No2)
   pmet_r_4275 + 0.00013889 prot_P36033 -> H+ + 2 iron(2+) + NADP(+)  (cytoplasm)
   Genes: FRE2

2198. draw_prot_P36051
   105.692 prot_pool -> prot_P36051  (cytoplasm)
   Genes: MCD4

2199. draw_prot_P36060
   34.1375 prot_pool -> prot_P36060  (cytoplasm)
   Genes: MCR1

2200. draw_prot_P36076
   65.2375 prot_pool -> prot_P36076  (cytoplasm)
   Genes: CAB3

2201. draw_prot_P36088
   19.734 prot_pool -> prot_P36088  (cytoplasm)
   Genes: YKL069W

2202. draw_prot_P36107
   45.1929 prot_pool -> prot_P36107  (cytoplasm)
   Genes: AUR1

2203. draw_prot_P36126
   195.202 prot_pool -> prot_P36126  (cytoplasm)
   Genes: SPO14

2204. draw_prot_P36136
   31.0217 prot_pool -> prot_P36136  (cytoplasm)
   Genes: SHB17

2205. draw_prot_P36143
   69.7231 prot_pool -> prot_P36143  (cytoplasm)
   Genes: GLG1

2206. draw_prot_P36148
   83.6441 prot_pool -> prot_P36148  (cytoplasm)
   Genes: GPT2

2207. draw_prot_P36150
   66.1245 prot_pool -> prot_P36150  (cytoplasm)
   Genes: MET1

2208. draw_prot_P36156
   43.2731 prot_pool -> prot_P36156  (cytoplasm)
   Genes: ECM4

2209. draw_prot_P36165
   102.716 prot_pool -> prot_P36165  (cytoplasm)
   Genes: TGL4

2210. draw_prot_P36421
   44.0194 prot_pool -> prot_P36421  (cytoplasm)
   Genes: TYS1

2211. draw_prot_P36973
   19.9857 prot_pool -> prot_P36973  (cytoplasm)
   Genes: APT2

2212. draw_prot_P37012
   63.0877 prot_pool -> prot_P37012  (cytoplasm)
   Genes: PGM2

2213. draw_prot_P37254
   88.5432 prot_pool -> prot_P37254  (cytoplasm)
   Genes: ABZ1

2214. draw_prot_P37291
   52.2179 prot_pool -> prot_P37291  (cytoplasm)
   Genes: SHM2

2215. draw_prot_P37292
   53.6859 prot_pool -> prot_P37292  (cytoplasm)
   Genes: SHM1

2216. draw_prot_P37293
   32.8041 prot_pool -> prot_P37293  (cytoplasm)
   Genes: NAT2

2217. draw_prot_P37296
   101.66 prot_pool -> prot_P37296  (cytoplasm)
   Genes: STV1

2218. draw_prot_P37297
   214.605 prot_pool -> prot_P37297  (cytoplasm)
   Genes: STT4

2219. draw_prot_P37298
   20.2484 prot_pool -> prot_P37298  (cytoplasm)
   Genes: SDH4

2220. draw_prot_P37299
   8.5929 prot_pool -> prot_P37299  (cytoplasm)
   Genes: QCR10

2221. draw_prot_P37303
   42.8146 prot_pool -> prot_P37303  (cytoplasm)
   Genes: GLY1

2222. draw_prot_P38009
   65.2627 prot_pool -> prot_P38009  (cytoplasm)
   Genes: ADE17

2223. draw_prot_P38013
   19.1144 prot_pool -> prot_P38013  (cytoplasm)
   Genes: AHP1

2224. draw_prot_P38063
   35.7197 prot_pool -> prot_P38063  (cytoplasm)
   Genes: PRS4

2225. draw_prot_P38066
   38.3316 prot_pool -> prot_P38066  (cytoplasm)
   Genes: RIB1

2226. GTP cyclohydrolase II (No1)
   GTP + 3 H2O + 6.43e-07 prot_P38066 -> 2,5-diamino-4-hydroxy-6-(5-phosphoribosylamino)pyrimidine + diphosphate + formate + 2 H+  (cytoplasm)
   Genes: RIB1

2227. draw_prot_P38067
   54.1885 prot_pool -> prot_P38067  (cytoplasm)
   Genes: UGA2

2228. draw_prot_P38071
   42.0663 prot_pool -> prot_P38071  (cytoplasm)
   Genes: ETR1

2229. draw_prot_P38074
   39.7856 prot_pool -> prot_P38074  (cytoplasm)
   Genes: HMT1

2230. draw_prot_P38075
   26.9079 prot_pool -> prot_P38075  (cytoplasm)
   Genes: PDX3

2231. draw_prot_P38077
   34.3502 prot_pool -> prot_P38077  (cytoplasm)
   Genes: ATP3

2232. draw_prot_P38088
   78.1834 prot_pool -> prot_P38088  (cytoplasm)
   Genes: GRS1

2233. draw_prot_P38113
   37.6476 prot_pool -> prot_P38113  (cytoplasm)
   Genes: ADH5

2234. draw_prot_P38115
   38.8831 prot_pool -> prot_P38115  (cytoplasm)
   Genes: ARA1

2235. draw_prot_P38122
   34.4645 prot_pool -> prot_P38122  (cytoplasm)
   Genes: ECM31

2236. draw_prot_P38130
   47.4818 prot_pool -> prot_P38130  (cytoplasm)
   Genes: KTR3

2237. draw_prot_P38131
   54.5553 prot_pool -> prot_P38131  (cytoplasm)
   Genes: KTR4

2238. draw_prot_P38137
   60.4879 prot_pool -> prot_P38137  (cytoplasm)
   Genes: PCS60

2239. draw_prot_P38138
   110.265 prot_pool -> prot_P38138  (cytoplasm)
   Genes: ROT2

2240. draw_prot_P38139
   43.2863 prot_pool -> prot_P38139  (cytoplasm)
   Genes: LDH1